A KEGG organism pathway
Organism: Parus major (Great Tit) (Eukaryotes > Animals > Birds > Passeriformes)
The steps and any description are KEGG's general ones. This genome's genes are matched to them by orthology.

Reaction sequence 1:
(1) Glycine => 5-Aminolevulinate. Succinyl-CoA + Glycine <=> 5-Aminolevulinate + CoA + CO2 (R00830, EC 2.3.1.37). Catalysed by 5-aminolevulinate synthase: 107198872, ALAS1 (107210265).
(2) 5-Aminolevulinate => Porphobilinogen. 2 5-Aminolevulinate <=> Porphobilinogen + 2 H2O (R00036, EC 4.2.1.24). Catalysed by porphobilinogen synthase: ALAD (107212189).
(3) Porphobilinogen => Hydroxymethylbilane. 4 Porphobilinogen + H2O <=> Hydroxymethylbilane + 4 Ammonia (R00084, EC 2.5.1.61). Catalysed by hydroxymethylbilane synthase: HMBS (107214335).
(4) Hydroxymethylbilane => Uroporphyrinogen III. Hydroxymethylbilane <=> Uroporphyrinogen III + H2O (R03165, EC 4.2.1.75). Catalysed by uroporphyrinogen-III synthase: UROS (107206827).
(5) Uroporphyrinogen III => Coproporphyrinogen III. Uroporphyrinogen III <=> Coproporphyrinogen III + 4 CO2 (R03197, EC 4.1.1.37). Catalysed by uroporphyrinogen decarboxylase: UROD (107208148).
(6) Coproporphyrinogen III => Protoporphyrinogen IX. Coproporphyrinogen III + Oxygen <=> Protoporphyrinogen IX + 2 CO2 + 2 H2O (R03220, EC 1.3.3.3). Catalysed by coproporphyrinogen III oxidase: CPOX (107211739).
(7) Protoporphyrinogen IX => Protoporphyrin. Protoporphyrinogen IX + 3 Oxygen <=> Protoporphyrin + 3 Hydrogen peroxide (R03222, EC 1.3.3.4). Catalysed by protoporphyrinogen/coproporphyrinogen III oxidase: PPOX (107199316).
(8) Protoporphyrin => Heme. Protoporphyrin + Fe2+ <=> Heme + 2 H+ (R00310, EC 4.98.1.1). Catalysed by protoporphyrin/coproporphyrin ferrochelatase: FECH (107198643).

Reaction sequence 2 (genes listed for only part of it):
(1) 4-Hydroxybenzoate + all-trans-Polyprenyl diphosphate => 4-Hydroxy-3-polyprenylbenzoate. all-trans-Polyprenyl diphosphate + 4-Hydroxybenzoate <=> 4-Hydroxy-3-polyprenylbenzoate + Diphosphate (R05000, EC 2.5.1.39). Catalysed by 4-hydroxybenzoate polyprenyltransferase: COQ2 (107203538).
(2) 4-Hydroxy-3-polyprenylbenzoate => 3,4-Dihydroxy-5-polyprenylbenzoate. 4-Hydroxy-3-polyprenylbenzoate + 2 Reduced [2Fe-2S] ferredoxin + Oxygen + 2 H+ <=> 3,4-Dihydroxy-5-polyprenylbenzoate + 2 Oxidized [2Fe-2S] ferredoxin + H2O (R08770, EC 1.14.15.45). Catalysed by 4-hydroxy-3-polyprenylbenzoate 5-hydroxylase / 2-methoxy-6-polyprenylphenol 4-hydroxylase: COQ6 (107205896).
(3) 3,4-Dihydroxy-5-polyprenylbenzoate => 3-Methoxy-4-hydroxy-5-polyprenylbenzoate. 3,4-Dihydroxy-5-polyprenylbenzoate + S-Adenosyl-L-methionine <=> 3-Methoxy-4-hydroxy-5-polyprenylbenzoate + S-Adenosyl-L-homocysteine (R08771, EC 2.1.1.114). Catalysed by polyprenyldihydroxybenzoate methyltransferase / 3-demethylubiquinol 3-O-methyltransferase: COQ3 (107201279).
(4) 3-Methoxy-4-hydroxy-5-polyprenylbenzoate => 2-Polyprenyl-6-methoxyphenol. 3-Methoxy-4-hydroxy-5-polyprenylbenzoate <=> 2-Polyprenyl-6-methoxyphenol + CO2 (R08772, EC 4.1.1.130). Catalysed by 4-hydroxy-3-methoxy-5-polyprenylbenzoate decarboxylase: COQ4 (107212236).
(5) 2-Polyprenyl-6-methoxyphenol => 2-Methoxy-6-all-trans-polyprenyl-1,4-benzoquinol. 2-Polyprenyl-6-methoxyphenol + 2 Reduced [2Fe-2S] ferredoxin + Oxygen + 2 H+ <=> 2-Methoxy-6-all-trans-polyprenyl-1,4-benzoquinol + 2 Oxidized [2Fe-2S] ferredoxin + H2O (R13426, EC 1.14.15.46). Catalysed by 4-hydroxy-3-polyprenylbenzoate 5-hydroxylase / 2-methoxy-6-polyprenylphenol 4-hydroxylase: COQ6.
(6) 2-Methoxy-6-all-trans-polyprenyl-1,4-benzoquinol => 5-Methoxy-2-methyl-3-(all-trans-polyprenyl)benzene-1,4-diol. S-Adenosyl-L-methionine + 2-Methoxy-6-all-trans-polyprenyl-1,4-benzoquinol <=> S-Adenosyl-L-homocysteine + 5-Methoxy-2-methyl-3-(all-trans-polyprenyl)benzene-1,4-diol (R09737, EC 2.1.1.201). Catalysed by 2-methoxy-6-polyprenyl-1,4-benzoquinol methylase: COQ5 (107211624).
(7) 5-Methoxy-2-methyl-3-(all-trans-polyprenyl)benzene-1,4-diol => 2-Polyprenyl-3-methyl-6-methoxy-1,4-benzoquinone. Reaction R13456. No gene is listed for this step.
(8) 2-Polyprenyl-3-methyl-6-methoxy-1,4-benzoquinone => 2-Polyprenyl-3-methyl-5-hydroxy-6-methoxy-1,4-benzoquinone. 2-Polyprenyl-3-methyl-6-methoxy-1,4-benzoquinone + NADH + Oxygen <=> 2-Polyprenyl-3-methyl-5-hydroxy-6-methoxy-1,4-benzoquinone + NAD+ + H2O (R13408, EC 1.14.13.253). Catalysed by 3-demethoxyubiquinone 3-hydroxylase (NADH): COQ7 (107210930).
(9) 2-Polyprenyl-3-methyl-5-hydroxy-6-methoxy-1,4-benzoquinone => Ubiquinone. 2-Polyprenyl-3-methyl-5-hydroxy-6-methoxy-1,4-benzoquinone + S-Adenosyl-L-methionine <=> Ubiquinone + S-Adenosyl-L-homocysteine (R08781, EC 2.1.1.64). Catalysed by polyprenyldihydroxybenzoate methyltransferase / 3-demethylubiquinol 3-O-methyltransferase: COQ3.

Reaction sequence 3:
(1) IMP => N6-(1,2-Dicarboxyethyl)-AMP. GTP + IMP + L-Aspartate <=> GDP + Orthophosphate + N6-(1,2-Dicarboxyethyl)-AMP (R01135, EC 6.3.4.4). Catalysed by adenylosuccinate synthase: ADSS2 (107201933), ADSS1 (107205722).
(2) N6-(1,2-Dicarboxyethyl)-AMP => AMP. N6-(1,2-Dicarboxyethyl)-AMP <=> Fumarate + AMP (R01083, EC 4.3.2.2). Catalysed by adenylosuccinate lyase: ADSL (107204959).
(3) AMP => ADP. ATP + AMP <=> 2 ADP (R00127, EC 2.7.4.3). Catalysed by adenylate kinase: AK7 (107206364), AK5 (107207997), AK4 (107208417), AK8 (107212098), AK1 (107212211), AK2 (107214091); adenylate kinase: AK6 (107215785); adenylate/nucleoside-diphosphate kinase: AK9 (107201637). Alternatively: Nucleoside triphosphate + AMP <=> NDP + ADP (R00333, EC 2.7.4.10). Catalysed by nucleoside-triphosphate--adenylate kinase: AK3 (107198317).
(4) ADP => ATP. ATP + NDP <=> ADP + Nucleoside triphosphate (R00331, EC 2.7.4.6). Catalysed by nucleoside-diphosphate kinase: NME6 (107198765), NME7 (107200312), NME3 (107211082), 107212449, NME2 (107212451); adenylate/nucleoside-diphosphate kinase: AK9.

Reaction sequence 4:
(1) UMP <=> UDP. ATP + UMP <=> ADP + UDP (R00158, EC 2.7.4.14). Catalysed by UMP-CMP kinase: CMPK1 (107208436); UMP-CMP kinase 2, mitochondrial: CMPK2 (107202543).
(2) UDP <=> UTP. ATP + UDP <=> ADP + UTP (R00156, EC 2.7.4.6). Catalysed by nucleoside-diphosphate kinase: NME6, NME7, NME3, 107212449, NME2; adenylate/nucleoside-diphosphate kinase: AK9.
(3) UTP => CTP. ATP + UTP + Ammonia <=> ADP + Orthophosphate + CTP (R00571, EC 6.3.4.2). Catalysed by CTP synthase: CTPS2 (107209077), CTPS1 (107214172). Alternatively: ATP + UTP + L-Glutamine + H2O <=> ADP + Orthophosphate + CTP + L-Glutamate (R00573, EC 6.3.4.2). Catalysed by CTP synthase: CTPS2, CTPS1.
(4) CTP <=> CDP. ATP + CDP <=> ADP + CTP (R00570, EC 2.7.4.6). Catalysed by nucleoside-diphosphate kinase: NME6, NME7, NME3, 107212449, NME2; adenylate/nucleoside-diphosphate kinase: AK9.

Reaction sequence 5:
(1) Tetrahydrofolate => 5,10-Methylenetetrahydrofolate. 5,10-Methylenetetrahydrofolate + Glycine + H2O <=> Tetrahydrofolate + L-Serine (R00945, EC 2.1.2.1). Catalysed by glycine hydroxymethyltransferase: SHMT2 (107198611), SHMT1 (107211103).
(2) 5,10-Methylenetetrahydrofolate <=> 5,10-Methenyltetrahydrofolate. 5,10-Methylenetetrahydrofolate + NADP+ <=> 5,10-Methenyltetrahydrofolate + NADPH (R01220, EC 1.5.1.5). Catalysed by methylenetetrahydrofolate dehydrogenase (NADP+) / methenyltetrahydrofolate cyclohydrolase / formyltetrahydrofolate synthetase: MTHFD1 (107206040). Alternatively: 5,10-Methylenetetrahydrofolate + NAD+ <=> 5,10-Methenyltetrahydrofolate + NADH (R01218, EC 1.5.1.15). Catalysed by methylenetetrahydrofolate dehydrogenase(NAD+) / 5,10-methenyltetrahydrofolate cyclohydrolase: 107203094.
(3) 5,10-Methenyltetrahydrofolate <=> 10-Formyltetrahydrofolate. 5,10-Methenyltetrahydrofolate + H2O <=> 10-Formyltetrahydrofolate + H+ (R01655, EC 3.5.4.9). Catalysed by methylenetetrahydrofolate dehydrogenase (NADP+) / methenyltetrahydrofolate cyclohydrolase / formyltetrahydrofolate synthetase: MTHFD1; methylenetetrahydrofolate dehydrogenase(NAD+) / 5,10-methenyltetrahydrofolate cyclohydrolase: 107203094.
(4) 10-Formyltetrahydrofolate => Tetrahydrofolate. Tetrahydrofolate + Formate + ATP <=> ADP + Orthophosphate + 10-Formyltetrahydrofolate (R00943, EC 6.3.4.3). Catalysed by methylenetetrahydrofolate dehydrogenase (NADP+) / methenyltetrahydrofolate cyclohydrolase / formyltetrahydrofolate synthetase: MTHFD1; monofunctional C1-tetrahydrofolate synthase, mitochondrial: MTHFD1L (107202026).

Reaction sequence 6:
(1) Pantothenate => D-4'-Phosphopantothenate. ATP + Pantothenate <=> ADP + D-4'-Phosphopantothenate (R03018, EC 2.7.1.33). Catalysed by type II pantothenate kinase: PANK2 (107203524), PANK1 (107206808), PANK3 (107210788).
(2) D-4'-Phosphopantothenate => (R)-4'-Phosphopantothenoyl-L-cysteine. ATP + D-4'-Phosphopantothenate + L-Cysteine <=> AMP + Diphosphate + (R)-4'-Phosphopantothenoyl-L-cysteine (R04230, EC 6.3.2.51). Catalysed by phosphopantothenate---cysteine ligase (ATP): PPCS (107213781).
(3) (R)-4'-Phosphopantothenoyl-L-cysteine => Pantetheine 4'-phosphate. (R)-4'-Phosphopantothenoyl-L-cysteine <=> Pantetheine 4'-phosphate + CO2 (R03269, EC 4.1.1.36). Catalysed by phosphopantothenoylcysteine decarboxylase: PPCDC (107209169).
(4) Pantetheine 4'-phosphate => Dephospho-CoA. ATP + Pantetheine 4'-phosphate <=> Diphosphate + Dephospho-CoA (R03035, EC 2.7.7.3). Catalysed by phosphopantetheine adenylyltransferase / dephospho-CoA kinase: COASY (107215089).
(5) Dephospho-CoA => CoA. ATP + Dephospho-CoA <=> ADP + CoA (R00130, EC 2.7.1.24). Catalysed by phosphopantetheine adenylyltransferase / dephospho-CoA kinase: COASY.

Reaction sequence 7:
(1) Octanoyl-[acp] => [Glycine cleavage system H]-N6-octanoyl-L-lysine. Octanoyl-[acp] + Glycine cleavage system H <=> [Glycine cleavage system H]-N6-octanoyl-L-lysine + Acyl-carrier protein (R12428, EC 2.3.1.181). Catalysed by lipoyl(octanoyl) transferase 2: LIPT2 (107212830).
(2) [Glycine cleavage system H]-N6-octanoyl-L-lysine => Dihydrolipoylprotein. [Glycine cleavage system H]-N6-octanoyl-L-lysine + [Fe-S] cluster scaffold protein carrying a [4Fe-4S]2+ cluster + 2 S-Adenosyl-L-methionine + 2 Reduced [2Fe-2S] ferredoxin + 8 H+ <=> Dihydrolipoylprotein + [Fe-S] cluster scaffold protein + 2 Hydrogen sulfide + 4 Fe2+ + 2 L-Methionine + 2 5'-Deoxyadenosine + 2 Oxidized [2Fe-2S] ferredoxin (R12424, EC 2.8.1.8). Catalysed by lipoyl synthase: LIAS (107202844).
(3) Dihydrolipoylprotein => Enzyme N6-(dihydrolipoyl)lysine. Dihydrolipoylprotein + Lipoyl-carrier protein E2 <=> Glycine cleavage system H + Enzyme N6-(dihydrolipoyl)lysine (R12432, EC 2.3.1.204). Catalysed by lipoyltransferase 1: LIPT1 (107209272).

Reaction sequence 8:
(1) L-Glutamate => gamma-L-Glutamyl-L-cysteine. ATP + L-Glutamate + L-Cysteine <=> ADP + Orthophosphate + gamma-L-Glutamyl-L-cysteine (R00894, EC 6.3.2.2). Catalysed by glutamate---cysteine ligase catalytic subunit: GCLC (107202092); glutamate---cysteine ligase regulatory subunit: GCLM (107208020).
(2) gamma-L-Glutamyl-L-cysteine => Glutathione. ATP + gamma-L-Glutamyl-L-cysteine + Glycine <=> ADP + Orthophosphate + Glutathione (R00497, EC 6.3.2.3). Catalysed by glutathione synthase: GSS (107213319).

Reaction sequence 9 (genes listed for only part of it):
(1) L-Tryptophan => L-Formylkynurenine. L-Tryptophan + Oxygen <=> L-Formylkynurenine (R00678, EC 1.13.11.11, 1.13.11.52). Catalysed by tryptophan 2,3-dioxygenase: TDO2 (107203396); indoleamine 2,3-dioxygenase: IDO2 (107213849).
(2) L-Formylkynurenine => L-Kynurenine. L-Formylkynurenine + H2O <=> Formate + L-Kynurenine (R01959, EC 3.5.1.9). Catalysed by arylformamidase: AFMID (107212643).
(3) L-Kynurenine => 3-Hydroxy-L-kynurenine. L-Kynurenine + Oxygen + NADPH + H+ <=> 3-Hydroxy-L-kynurenine + NADP+ + H2O (R01960, EC 1.14.13.9). Catalysed by kynurenine 3-monooxygenase: KMO (107207767).
(4) 3-Hydroxy-L-kynurenine => 3-Hydroxyanthranilate. 3-Hydroxy-L-kynurenine + H2O <=> 3-Hydroxyanthranilate + L-Alanine (R02668, EC 3.7.1.3). Catalysed by kynureninase: KYNU (107207775).
(5) 3-Hydroxyanthranilate => 2-Amino-3-carboxymuconate semialdehyde. 3-Hydroxyanthranilate + Oxygen <=> 2-Amino-3-carboxymuconate semialdehyde (R02665, EC 1.13.11.6). Catalysed by 3-hydroxyanthranilate 3,4-dioxygenase: HAAO (107202479).
(6) 2-Amino-3-carboxymuconate semialdehyde => Quinolinate. Quinolinate + H2O <=> 2-Amino-3-carboxymuconate semialdehyde (R04293). Non-enzymatic.
(7) Quinolinate => Nicotinate D-ribonucleotide. Reaction R03348. No gene is listed for this step.
(8) Nicotinate D-ribonucleotide => Deamino-NAD+. ATP + Nicotinate D-ribonucleotide <=> Diphosphate + Deamino-NAD+ (R03005, EC 2.7.7.1, 2.7.7.18). Catalysed by nicotinamide mononucleotide adenylyltransferase: NMNAT2 (107207933), NMNAT3 (107208862), NMNAT1 (107213661).
(9) Deamino-NAD+ => NAD+. ATP + Deamino-NAD+ + L-Glutamine + H2O <=> AMP + Diphosphate + NAD+ + L-Glutamate (R00257, EC 6.3.5.1). Catalysed by NAD+ synthase (glutamine-hydrolysing): NADSYN1 (107206270).

Reaction sequence 10 (genes listed for only part of it):
(1) D-Glucose 1-phosphate => UDP-glucose. UTP + D-Glucose 1-phosphate <=> Diphosphate + UDP-glucose (R00289, EC 2.7.7.9). Catalysed by UTP--glucose-1-phosphate uridylyltransferase: UGP2 (107201748).
(2) UDP-glucose => UDP-glucuronate. UDP-glucose + H2O + 2 NAD+ <=> UDP-glucuronate + 2 NADH + 2 H+ (R00286, EC 1.1.1.22). Catalysed by UDPglucose 6-dehydrogenase: UGDH (107202843).
(3) UDP-glucuronate => beta-D-Glucuronoside. UDP-glucuronate + ROH <=> UDP + beta-D-Glucuronoside (R01383, EC 2.4.1.17). Catalysed by glucuronosyltransferase: 107203168, 107207265.
(4) beta-D-Glucuronoside => D-Glucuronate. H2O + beta-D-Glucuronoside <=> D-Glucuronate + Alcohol (R01478, EC 3.2.1.31). Catalysed by beta-glucuronidase: GUSB (107212747).
(5) D-Glucuronate => L-Gulonate. L-Gulonate + NADP+ <=> D-Glucuronate + NADPH + H+ (R01481, EC 1.1.1.2). Catalysed by alcohol dehydrogenase (NADP+): AKR1A1 (107208007).
(6) L-Gulonate => L-Gulono-1,4-lactone. L-Gulono-1,4-lactone + H2O <=> L-Gulonate (R02933, EC 3.1.1.17). Catalysed by gluconolactonase: 107213031, 107213040.
(7) L-Gulono-1,4-lactone => Ascorbate. Reaction R03184 then R00647 or R10053. No gene is listed for this step.

Reaction sequence 11:
(1) L-Glutamine => Carbamoyl phosphate. 2 ATP + L-Glutamine + HCO3- + H2O <=> 2 ADP + Orthophosphate + L-Glutamate + Carbamoyl phosphate (R00575, EC 6.3.5.5). Catalysed by carbamoyl-phosphate synthase / aspartate carbamoyltransferase / dihydroorotase: CAD (107198724).
(2) Carbamoyl phosphate => N-Carbamoyl-L-aspartate. Carbamoyl phosphate + L-Aspartate <=> Orthophosphate + N-Carbamoyl-L-aspartate (R01397, EC 2.1.3.2). Catalysed by carbamoyl-phosphate synthase / aspartate carbamoyltransferase / dihydroorotase: CAD.
(3) N-Carbamoyl-L-aspartate => (S)-Dihydroorotate. (S)-Dihydroorotate + H2O <=> N-Carbamoyl-L-aspartate (R01993, EC 3.5.2.3). Catalysed by carbamoyl-phosphate synthase / aspartate carbamoyltransferase / dihydroorotase: CAD.
(4) (S)-Dihydroorotate => Orotate. (S)-Dihydroorotate + Quinone <=> Orotate + Hydroquinone (R01868, EC 1.3.5.2). Catalysed by dihydroorotate dehydrogenase: DHODH (107209740).
(5) Orotate + 5-Phospho-alpha-D-ribose 1-diphosphate => Orotidine 5'-phosphate. Orotidine 5'-phosphate + Diphosphate <=> Orotate + 5-Phospho-alpha-D-ribose 1-diphosphate (R01870, EC 2.4.2.10). Catalysed by uridine monophosphate synthetase: UMPS (107207338).
(6) Orotidine 5'-phosphate => UMP. Orotidine 5'-phosphate <=> UMP + CO2 (R00965, EC 4.1.1.23). Catalysed by uridine monophosphate synthetase: UMPS.

Reaction sequence 12 (genes listed for only part of it):
(1) L-Glutamyl-tRNA(Glu) => (S)-4-Amino-5-oxopentanoate. Reaction R04109. No gene is listed for this step.
(2) (S)-4-Amino-5-oxopentanoate => 5-Aminolevulinate. Reaction R02272. No gene is listed for this step.
(3) 5-Aminolevulinate => Porphobilinogen. Reaction R00036 (ALAD), as in step 2 of reaction sequence 1.
(4) Porphobilinogen => Hydroxymethylbilane. Reaction R00084 (HMBS), as in step 3 of reaction sequence 1.
(5) Hydroxymethylbilane => Uroporphyrinogen III. Reaction R03165 (UROS), as in step 4 of reaction sequence 1.
(6) Uroporphyrinogen III => Coproporphyrinogen III. Reaction R03197 (UROD), as in step 5 of reaction sequence 1.
(7) Coproporphyrinogen III => Coproporphyrin III. Coproporphyrinogen III + 3 Oxygen <=> Coproporphyrin III + 3 Hydrogen peroxide (R04178, EC 1.3.3.15). Catalysed by protoporphyrinogen/coproporphyrinogen III oxidase: PPOX.
(8) Coproporphyrin III => Fe-coproporphyrin III. Fe-coproporphyrin III + 2 H+ <=> Coproporphyrin III + Fe2+ (R11329, EC 4.99.1.9). Catalysed by protoporphyrin/coproporphyrin ferrochelatase: FECH.
(9) Fe-coproporphyrin III => Heme. Reaction R11522. No gene is listed for this step.

Reaction sequence 13:
(1) Octanoyl-[acp] => [Lipoyl-carrier protein E2]-N6-octanoyl-L-lysine. Octanoyl-[acp] + Lipoyl-carrier protein E2 <=> [Lipoyl-carrier protein E2]-N6-octanoyl-L-lysine + Acyl-carrier protein (R12427, EC 2.3.1.181). Catalysed by lipoyltransferase 1: LIPT1.
(2) [Lipoyl-carrier protein E2]-N6-octanoyl-L-lysine => Enzyme N6-(dihydrolipoyl)lysine. [Lipoyl-carrier protein E2]-N6-octanoyl-L-lysine + [Fe-S] cluster scaffold protein carrying a [4Fe-4S]2+ cluster + 2 S-Adenosyl-L-methionine + 2 Reduced [2Fe-2S] ferredoxin + 8 H+ <=> Enzyme N6-(dihydrolipoyl)lysine + [Fe-S] cluster scaffold protein + 2 Hydrogen sulfide + 4 Fe2+ + 2 L-Methionine + 2 5'-Deoxyadenosine + 2 Oxidized [2Fe-2S] ferredoxin (R12423, EC 2.8.1.8). Catalysed by lipoyl synthase: LIAS.
(3) From the substrate of step 1: Octanoyl-[acp] => [Glycine cleavage system H]-N6-octanoyl-L-lysine. Reaction R12428 (LIPT2), as in step 1 of reaction sequence 7.
(4) [Glycine cleavage system H]-N6-octanoyl-L-lysine => Dihydrolipoylprotein. Reaction R12424 (LIAS), as in step 2 of reaction sequence 7.

Reaction sequence 14 (genes listed for only part of it):
(1) GTP => (8S)-3',8-Cyclo-7,8-dihydroguanosine 5'-triphosphate. Reaction R09394. No gene is listed for this step.
(2) (8S)-3',8-Cyclo-7,8-dihydroguanosine 5'-triphosphate => Precursor Z. Reaction R11372. No gene is listed for this step.
(3) Precursor Z => Molybdopterin. Precursor Z + 2 Thiocarboxy-[sulfur-carrier protein] <=> Molybdopterin + 2 Sulfur-carrier protein (R09395, EC 2.8.1.12). Catalysed by molybdopterin synthase catalytic subunit: 107216193.
(4) Molybdopterin => Adenylated molybdopterin. ATP + Molybdopterin <=> Diphosphate + Adenylated molybdopterin (R09726, EC 2.7.7.75). Catalysed by gephyrin: GPHN (107205628).
(5) Adenylated molybdopterin => Molybdoenzyme molybdenum cofactor. Adenylated molybdopterin + Molybdate <=> Molybdoenzyme molybdenum cofactor + AMP + H2O (R09735, EC 2.10.1.1). Catalysed by gephyrin: GPHN.

Further reactions:
- L-Glutamate => L-Glutamyl-tRNA(Glu). tRNA(Glu) + L-Glutamate + ATP <=> L-Glutamyl-tRNA(Glu) + Diphosphate + AMP (R05578, EC 6.1.1.17). Catalysed by glutamyl-tRNA synthetase: EARS2 (107211207); bifunctional glutamyl/prolyl-tRNA synthetase: EPRS1 (107201471).
- Malonyl-[acp] methyl ester => 3-Ketoglutaryl-[acp] methyl ester. Malonyl-[acp] methyl ester + Malonyl-[acyl-carrier protein] <=> 3-Ketoglutaryl-[acp] methyl ester + CO2 + Acyl-carrier protein (R10115, EC 2.3.1.179). Catalysed by 3-oxoacyl-[acyl-carrier-protein] synthase II: OXSM (107213967).
- Glutaryl-[acp] methyl ester => 3-Ketopimeloyl-[acp] methyl ester. Glutaryl-[acp] methyl ester + Malonyl-[acyl-carrier protein] <=> 3-Ketopimeloyl-[acp] methyl ester + CO2 + Acyl-carrier protein (R10119, EC 2.3.1.179). Catalysed by 3-oxoacyl-[acyl-carrier-protein] synthase II: OXSM.
- Riboflavin => FMN. ATP + Riboflavin <=> ADP + FMN (R00549, EC 2.7.1.26). Catalysed by riboflavin kinase: RFK (107198357).
- FMN => FAD. ATP + FMN <=> Diphosphate + FAD (R00161, EC 2.7.7.2). Catalysed by FAD synthetase: FLAD1 (107214545).
- 5-Methoxy-2-methyl-3-(all-trans-polyprenyl)benzene-1,4-diol => 3-Demethylubiquinol. 5-Methoxy-2-methyl-3-(all-trans-polyprenyl)benzene-1,4-diol + Reduced acceptor + Oxygen <=> 3-Demethylubiquinol + Acceptor + H2O (R12067, EC 1.14.99.60). Catalysed by 3-demethoxyubiquinol 3-hydroxylase: COQ7.
- Cob(II)yrinate a,c diamide => Adenosyl cobyrinate a,c diamide. 2 ATP + 2 Cob(II)yrinate a,c diamide + [Reduced NADPH---hemoprotein reductase] <=> 2 Triphosphate + 2 Adenosyl cobyrinate a,c diamide + [Oxidized NADPH---hemoprotein reductase] (R12184, EC 2.5.1.17). Catalysed by cob(I)alamin adenosyltransferase: MMAB (107211458).
- D-Fructose 6-phosphate => D-Mannose 6-phosphate. D-Mannose 6-phosphate <=> D-Fructose 6-phosphate (R00772, EC 5.3.1.8). Catalysed by mannose-6-phosphate isomerase: MPI (107209158).
- D-Mannose 6-phosphate <=> D-Mannose 1-phosphate (R01818, EC 5.4.2.8). Catalysed by phosphomannomutase: PMM1 (107204583), PMM2 (107211093).
- D-Mannose 1-phosphate => GDP-mannose. GTP + D-Mannose 1-phosphate <=> Diphosphate + GDP-mannose (R00885, EC 2.7.7.13). Catalysed by mannose-1-phosphate guanylyltransferase: GMPPA (107207172), GMPPB (107210383).
- Dihydropteroate => Dihydrofolate. ATP + Dihydropteroate + L-Glutamate <=> ADP + Orthophosphate + Dihydrofolate (R02237, EC 6.3.2.17). Catalysed by folylpolyglutamate synthase: FPGS (107212033).
- Dihydrofolate <=> Tetrahydrofolate. Tetrahydrofolate + NAD+ <=> Dihydrofolate + NADH + H+ (R00936, EC 1.5.1.3). Catalysed by dihydrofolate reductase: DHFR (107198249).
- Dihydrofolate <=> Tetrahydrofolate. Tetrahydrofolate + NADP+ <=> Dihydrofolate + NADPH + H+ (R00939, EC 1.5.1.3). Catalysed by dihydrofolate reductase: DHFR.
- 2-Oxo-3-hydroxy-4-phosphobutanoate <=> O-Phospho-4-hydroxy-L-threonine. O-Phospho-4-hydroxy-L-threonine + 2-Oxoglutarate <=> 2-Oxo-3-hydroxy-4-phosphobutanoate + L-Glutamate (R05085, EC 2.6.1.52). Catalysed by phosphoserine aminotransferase: PSAT1 (107216232).
- Thiamin monophosphate => Thiamine. Thiamin monophosphate + H2O <=> Thiamine + Orthophosphate (R02135, EC 3.1.3.1). Catalysed by alkaline phosphatase: 107208699, 107208702, ALPL (107213549).
- Thiamine => Thiamin diphosphate. ATP + Thiamine <=> AMP + Thiamin diphosphate (R00619, EC 2.7.6.2). Catalysed by thiamine pyrophosphokinase: TPK1 (107200855).
- L-Valine <=> 3-Methyl-2-oxobutanoic acid. L-Valine + 2-Oxoglutarate <=> 3-Methyl-2-oxobutanoic acid + L-Glutamate (R01214, EC 2.6.1.42). Catalysed by branched-chain amino acid aminotransferase: 107199047, BCAT1 (107204992).
- 3-Aminopropanal => beta-Alanine. 3-Aminopropanal + NAD+ + H2O <=> beta-Alanine + NADH + H+ (R00904, EC 1.2.1.3). Catalysed by aldehyde dehydrogenase (NAD+): ALDH16A1 (107199053), ALDH2 (107211700), ALDH3A2 (107212967).
- 7,8-Dihydroneopterin 3'-triphosphate => 7,8-Dihydroneopterin. 7,8-Dihydroneopterin 3'-triphosphate + 3 H2O <=> 7,8-Dihydroneopterin + 3 Orthophosphate (R04620, EC 3.1.3.1). Catalysed by alkaline phosphatase: 107208699, 107208702, ALPL.
- Phylloquinol => Vitamin K1 epoxide. Gla protein + Vitamin K1 epoxide + H2O <=> Gla protein precursor + Phylloquinol + CO2 + Oxygen (R05144, EC 4.1.1.90). Catalysed by vitamin K-dependent gamma-carboxylase: GGCX (107213872).
- Vitamin K1 epoxide => Phylloquinone. Phylloquinone + Oxidized dithiothreitol + H2O <=> Vitamin K1 epoxide + Dithiothreitol (R03511, EC 1.17.4.4). Catalysed by vitamin-K-epoxide reductase (warfarin-sensitive): VKORC1L1 (107212753).
- Heme => Heme O. Heme + H2O + trans,trans-Farnesyl diphosphate <=> Heme O + Diphosphate (R07411, EC 2.5.1.141). Catalysed by heme o synthase: 107212440.
- Heme O => Heme A. Heme O + H2O + 2 Acceptor <=> Heme A + 2 Reduced acceptor (R07412, EC 1.17.99.9). Catalysed by heme a synthase: COX15 (107206690).
- GTP => 7,8-Dihydroneopterin 3'-triphosphate. GTP + H2O <=> 7,8-Dihydroneopterin 3'-triphosphate + Formate (R00424, EC 3.5.4.16). Catalysed by GTP cyclohydrolase IA: GCH1 (107206230).
- 7,8-Dihydroneopterin 3'-triphosphate => 6-Pyruvoyltetrahydropterin. 7,8-Dihydroneopterin 3'-triphosphate <=> 6-Pyruvoyltetrahydropterin + Triphosphate (R04286, EC 4.2.3.12). Catalysed by 6-pyruvoyltetrahydropterin/6-carboxytetrahydropterin synthase: PTS (107214299).
- 6-Pyruvoyltetrahydropterin => Tetrahydrobiopterin. Tetrahydrobiopterin + 2 NADP+ <=> 6-Pyruvoyltetrahydropterin + 2 NADPH + 2 H+ (R08208, EC 1.1.1.153). Catalysed by sepiapterin reductase: SPR (107202765).
- Menaquinol => 2,3-Epoxymenaquinone. 2,3-Epoxymenaquinone + Gla protein + H2O <=> Menaquinol + Gla protein precursor + CO2 + Oxygen (R09991, EC 4.1.1.90). Catalysed by vitamin K-dependent gamma-carboxylase: GGCX.
- 2,3-Epoxymenaquinone => Menaquinone. 2,3-Epoxymenaquinone + Dithiothreitol <=> Menaquinone + Oxidized dithiothreitol + H2O (R09992, EC 1.17.4.4). Catalysed by vitamin-K-epoxide reductase (warfarin-sensitive): VKORC1L1.
- NAD+ => NADP+. ATP + NAD+ <=> ADP + NADP+ (R00104, EC 2.7.1.23). Catalysed by NAD+ kinase: NADK2 (107198212), NADK (107213649).
- Dihydrofolate <=> Folate. Dihydrofolate + NAD+ <=> Folate + NADH + H+ (R02235, EC 1.5.1.3). Catalysed by dihydrofolate reductase: DHFR.
- Folate => Tetrahydrofolate. Tetrahydrofolate + 2 NAD+ <=> Folate + 2 NADH + 2 H+ (R00937, EC 1.5.1.3). Catalysed by dihydrofolate reductase: DHFR.
- Tetrahydrofolate <=> THF-L-glutamate. ATP + Tetrahydrofolate + L-Glutamate <=> ADP + Orthophosphate + THF-L-glutamate (R00942, EC 6.3.2.17). Catalysed by folylpolyglutamate synthase: FPGS.
- Folate => Tetrahydrofolate. Tetrahydrofolate + 2 NADP+ <=> Folate + 2 NADPH + 2 H+ (R00940, EC 1.5.1.3). Catalysed by dihydrofolate reductase: DHFR.
- Dihydrofolate <=> Folate. Dihydrofolate + NADP+ <=> Folate + NADPH + H+ (R02236, EC 1.5.1.3). Catalysed by dihydrofolate reductase: DHFR.
- Enzyme N6-(dihydrolipoyl)lysine <=> Enzyme N6-(lipoyl)lysine. Enzyme N6-(dihydrolipoyl)lysine + NAD+ <=> Enzyme N6-(lipoyl)lysine + NADH + H+ (R07618, EC 1.8.1.4). Catalysed by dihydrolipoyl dehydrogenase: DLD (107205034).
- beta-Carotene => Retinal. beta-Carotene + Oxygen <=> 2 Retinal (R00032, EC 1.13.11.63). Catalysed by beta-carotene 15,15'-dioxygenase: BCO1 (107209839).
- Pyridoxal <=> Pyridoxal phosphate. Pyridoxal phosphate + H2O <=> Pyridoxal + Orthophosphate (R00173, EC 3.1.3.74). Catalysed by pyridoxal phosphatase: PDXP (107204187); pyridoxal phosphate phosphatase PHOSPHO2: PHOSPHO2 (107207480).
- Pyridoxal <=> Pyridoxal phosphate. ATP + Pyridoxal <=> ADP + Pyridoxal phosphate (R00174, EC 2.7.1.35). Catalysed by pyridoxine kinase: PDXK (107208125).
- L-Methionine => S-Adenosyl-L-methionine. Orthophosphate + Diphosphate + S-Adenosyl-L-methionine <=> ATP + L-Methionine + H2O (R00177, EC 2.5.1.6). Catalysed by S-adenosylmethionine synthetase: MAT1A (107207030), MAT2B (107210744), MAT2A (107213877).
- Nicotinate => Nicotinate D-ribonucleotide. Nicotinate D-ribonucleotide + Diphosphate + ADP + Orthophosphate <=> Nicotinate + 5-Phospho-alpha-D-ribose 1-diphosphate + ATP + H2O + H+ (R01724, EC 6.3.4.21). Catalysed by nicotinate phosphoribosyltransferase: NAPRT (107200508).
- Cob(I)alamin => Cobamide coenzyme. ATP + Cob(I)alamin <=> Triphosphate + Cobamide coenzyme (R01492, EC 2.5.1.17). Catalysed by cob(I)alamin adenosyltransferase: MMAB.
- Pyridoxine <=> Pyridoxine phosphate. ATP + Pyridoxine <=> ADP + Pyridoxine phosphate (R01909, EC 2.7.1.35). Catalysed by pyridoxine kinase: PDXK.
- Pyridoxine <=> Pyridoxine phosphate. Pyridoxine + Orthophosphate <=> Pyridoxine phosphate + H2O (R01911, EC 3.1.3.74). Catalysed by pyridoxal phosphatase: PDXP; pyridoxal phosphate phosphatase PHOSPHO2: PHOSPHO2.
- Retinol <=> Retinal. Retinol + NAD+ <=> Retinal + NADH + H+ (R02124, EC 1.1.1.105). Catalysed by all-trans-retinol dehydrogenase (NAD+): 107201015, 107214541.
- 3-(4-Hydroxyphenyl)pyruvate => Homogentisate. 3-(4-Hydroxyphenyl)pyruvate + Oxygen <=> Homogentisate + CO2 (R02521, EC 1.13.11.27). Catalysed by 4-hydroxyphenylpyruvate dioxygenase: HPD (107211666).
- L-Cysteine => [Enzyme]-S-sulfanylcysteine. [Enzyme]-cysteine + L-Cysteine <=> [Enzyme]-S-sulfanylcysteine + L-Alanine (R07460, EC 2.8.1.7). Catalysed by cysteine desulfurase: NFS1 (107213238).
- Retinol <=> Retinal. Retinol + NADP+ <=> Retinal + NADPH + H+ (R08379, EC 1.1.1.300). Catalysed by short-chain dehydrogenase/reductase 3: DHRS3 (107213682); retinol dehydrogenase 12: 107205238.
- 7,8-Dihydrobiopterin => Tetrahydrobiopterin. Tetrahydrobiopterin + NADP+ <=> 7,8-Dihydrobiopterin + NADPH + H+ (R11765, EC 1.5.1.3). Catalysed by dihydrofolate reductase: DHFR.
- THF-polyglutamate <=> THF-polyglutamate. ATP + THF-polyglutamate(n) + L-Glutamate <=> ADP + Orthophosphate + THF-polyglutamate(n+1) (R04241, EC 6.3.2.17). Catalysed by folylpolyglutamate synthase: FPGS.
- THF-polyglutamate => Tetrahydrofolate. THF-polyglutamate + (n-1) H2O <=> Tetrahydrofolate + (n-1) L-Glutamate (R04242, EC 3.4.19.9). Catalysed by gamma-glutamyl hydrolase: GGH (107200637).

This pathway is Biosynthesis of cofactors - Parus major (Great Tit).
KEGG pathway pmaj01240
Class: Pathway map

Modules complete in this genome:
- Ubiquinone biosynthesis, eukaryotes, 4-hydroxybenzoate + polyprenyl-PP => ubiquinone (M00128)
- Adenine ribonucleotide biosynthesis, IMP => ADP,ATP (M00049)
- Pyrimidine ribonucleotide biosynthesis, UMP => UDP/UTP,CDP/CTP (M00052)
- C1-unit interconversion, eukaryotes (M00141)
- Glutathione biosynthesis, glutamate => glutathione (M00118)
- Coenzyme A biosynthesis, pantothenate => CoA (M00120)
- Heme biosynthesis, animals and fungi, glycine => heme (M00868)
- Tetrahydrobiopterin biosynthesis, GTP => BH4 (M00842)
- Lipoic acid biosynthesis, eukaryotes, octanoyl-ACP => dihydrolipoyl-H (M00882)
- Lipoic acid biosynthesis, animals and bacteria, octanoyl-ACP => dihydrolipoyl-H => dihydrolipoyl-E2 (M00883)
